heme b biosynthesis II (oxygen-independent) in Isoalcanivorax pacificus
Subsystem of Alcanivorax-pacificus (paromita98/RECONSTRUCTION-OF-GENOME-SCALE-METABOLIC-MODEL), a genome-scale metabolic model of Isoalcanivorax pacificus. It holds 3 reactions and 2 genes.

1. Uroporphyrinogen-III carboxy-lyase, EC 4.1.1.37
   4 H+ + UroporphyrinogenIII => 4 CO2 + CoproporphyrinogenIII  (cytosol)
   Genes: NZ_CP004387_1_363109_364149

2. coproporphyrinogen-III:S-adenosyl-L-methionine oxidoreductase(decarboxylating), EC 1.3.98.3
   2 S-Adenosyl-L-methionine + CoproporphyrinogenIII => 2 CO2 + 2 L-Methionine + ProtoporphyrinogenIX + 2 5'-Deoxyadenosine  (cytosol)
   Genes: NZ_CP004387_1_2058382_2057432

3. Uroporphyrinogen I carboxy-lyase, EC 4.1.1.37
   4 H+ + UroporphyrinogenI => 4 CO2 + CoproporphyrinogenI  (cytosol)
   Genes: NZ_CP004387_1_363109_364149